Cardiolipin Biosynthesis CL(14:1(9Z)/18:0/18:1(9Z)/18:2(9Z,12Z)) (SMP0097391, PW098414)

Organism: Drosophila melanogaster
Category: Metabolite Pathway / Metabolic

Summary
Cardiolipin (CL) is an important component of the inner mitochondrial membrane where it constitutes about 20% of the total lipid composition. It is essential for the optimal function of numerous enzymes that are involved in mitochondrial energy metabolism (Wikipedia). Cardiolipin biosynthesis occurs mainly in the mitochondria, but there also exists an alternative synthesis route for CDP-diacylglycerol that takes place in the endoplasmic reticulum. This second route may supplement this pathway. All membrane-localized enzymes are coloured dark green in the image. First, dihydroxyacetone phosphate (or glycerone phosphate) from glycolysis is used by the cytosolic enzyme glycerol-3-phosphate dehydrogenase [NAD(+)] to synthesize sn-glycerol 3-phosphate. Second, the mitochondrial outer membrane enzyme glycerol-3-phosphate acyltransferase esterifies an acyl-group to the sn-1 position of sn-glycerol 3-phosphate to form 1-acyl-sn-glycerol 3-phosphate (lysophosphatidic acid or LPA). Third, the enzyme 1-acyl-sn-glycerol-3-phosphate acyltransferase converts LPA into phosphatidic acid (PA or 1,2-diacyl-sn-glycerol 3-phosphate) by esterifying an acyl-group to the sn-2 position of the glycerol backbone. PA is then transferred to the inner mitochondrial membrane to continue cardiolipin synthesis. Fourth, magnesium-dependent phosphatidate cytidylyltransferase catalyzes the conversion of PA into CDP-diacylglycerol. Fifth, CDP-diacylglycerol--glycerol-3-phosphate 3-phosphatidyltransferase synthesizes phosphatidylglycerophosphate (PGP). Sixth, phosphatidylglycerophosphatase and protein-tyrosine phosphatase dephosphorylates PGP to form phosphatidylglycerol (PG). Last, cardiolipin synthase catalyzes the synthesis of cardiolipin by transferring a phosphatidyl group from a second CDP-diacylglycerol to PG. It requires a divalent metal cation cofactor.

Proteins
Phosphatidate cytidylyltransferase (CdsA-RA, B6IDT4); BcDNA.GH07066 (mino, Q9Y137); 1-acyl-sn-glycerol-3-phosphate acyltransferase (Agpat1, Q9VYJ4); Glycerol-3-phosphate dehydrogenase [NAD(+)], cytoplasmic (Gpdh, Q9VML0); CDP-diacylglycerol--glycerol-3-phosphate 3-phosphatidyltransferase (PL D, Q9VE36); Phosphatidylglycerophosphatase and protein-tyrosine phosphatase 1 (PTPMT1, Q9VCI6); Probable cardiolipin synthase (CMP-forming) (CLS, Q9VBN4)

Metabolites
CDP-DG(14:1(9Z)/18:0); CDP-DG(18:1(9Z)/18:2(9Z,12Z)); CL(14:1(9Z)/18:0/18:1(9Z)/18:2(9Z,12Z)); Coenzyme A; Cytidine monophosphate; Cytidine triphosphate; Dihydroxyacetone phosphate; Glycerol 3-phosphate; Hydrogen Ion; LPA(14:1(9Z)/0:0); Myristoleoyl-CoA; NAD; NADH; PA(14:1(9Z)/18:0); PG(14:1(9Z)/18:0); PGP(14:1(9Z)/18:0); Phosphate; Pyrophosphate; Stearoyl-CoA; Water

Reactions
1. NADH + Dihydroxyacetone phosphate + Hydrogen Ion => NAD + Glycerol 3-phosphate; enzyme: Glycerol-3-phosphate dehydrogenase [NAD(+)], cytoplasmic (Gpdh)
2. Myristoleoyl-CoA + Glycerol 3-phosphate => Coenzyme A + LPA(14:1(9Z)/0:0); enzyme: BcDNA.GH07066 (mino)
3. Stearoyl-CoA + LPA(14:1(9Z)/0:0) => Coenzyme A + PA(14:1(9Z)/18:0); enzyme: 1-acyl-sn-glycerol-3-phosphate acyltransferase (Agpat1)
4. Transport: PA(14:1(9Z)/18:0) [Mitochondrial Outer Membrane] => PA(14:1(9Z)/18:0) [Mitochondrial Inner Membrane]
5. Cytidine triphosphate + PA(14:1(9Z)/18:0) => CDP-DG(14:1(9Z)/18:0) + Pyrophosphate; enzyme: Phosphatidate cytidylyltransferase (CdsA-RA); EC 2.7.7.41
6. CDP-DG(14:1(9Z)/18:0) + Glycerol 3-phosphate => Cytidine monophosphate + PGP(14:1(9Z)/18:0); enzyme: CDP-diacylglycerol--glycerol-3-phosphate 3-phosphatidyltransferase (PL D); EC 2.7.8.5
7. PGP(14:1(9Z)/18:0) + Water => PG(14:1(9Z)/18:0) + Phosphate; enzyme: Phosphatidylglycerophosphatase and protein-tyrosine phosphatase 1 (PTPMT1)
8. PG(14:1(9Z)/18:0) + CDP-DG(18:1(9Z)/18:2(9Z,12Z)) => CL(14:1(9Z)/18:0/18:1(9Z)/18:2(9Z,12Z)) + Cytidine monophosphate; enzyme: Probable cardiolipin synthase (CMP-forming) (CLS)

Linked pathways
Glycolysis via Dihydroxyacetone phosphate

References
PMID 21676256, PMID 22409430, PMID 21985965, PMID 10731132, PMID 12537568, PMID 12537572